A KEGG organism pathway
Organism: Erwinia pyrifoliae Ep1/96 (Prokaryotes > Bacteria > Enterobacteria > Erwinia)
The steps and any description are KEGG's general ones. This genome's genes are matched to them by orthology.

[Reactions]
* epsilon-Caprolactone => 6-Hydroxyhexanoic acid. epsilon-Caprolactone + H2O <=> 6-Hydroxyhexanoic acid (R03751, EC 3.1.1.17). Catalysed by gluconolactonase: gnl (EpC_35620).
* 5-Carboxy-2-pentenoyl-CoA => (3S)-3-Hydroxyadipyl-CoA. 5-Carboxy-2-pentenoyl-CoA + H2O <=> (3S)-3-Hydroxyadipyl-CoA (R06942, EC 4.2.1.17). Catalysed by 3-hydroxyacyl-CoA dehydrogenase / enoyl-CoA hydratase / 3-hydroxybutyryl-CoA epimerase: fadJ (EpC_12010); 3-hydroxyacyl-CoA dehydrogenase / enoyl-CoA hydratase / 3-hydroxybutyryl-CoA epimerase / enoyl-CoA isomerase: fadB (EpC_02330).
* (3S)-3-Hydroxyadipyl-CoA => 3-Oxoadipyl-CoA. (3S)-3-Hydroxyadipyl-CoA + NAD+ <=> 3-Oxoadipyl-CoA + NADH + H+ (R06941, EC 1.1.1.35). Catalysed by 3-hydroxyacyl-CoA dehydrogenase / enoyl-CoA hydratase / 3-hydroxybutyryl-CoA epimerase: fadJ; 3-hydroxyacyl-CoA dehydrogenase / enoyl-CoA hydratase / 3-hydroxybutyryl-CoA epimerase / enoyl-CoA isomerase: fadB.

The pathway described above: Caprolactam degradation - Erwinia pyrifoliae Ep1/96
KEGG pathway epy00930
Class: Metabolism > Xenobiotics biodegradation and metabolism
